AGORA2 Streptococcus agalactiae GB00965: genome-scale metabolic model of Streptococcus agalactiae GB00965 (version 2.01)
AGORA2 reconstructs the metabolism of human-associated microbes: drafts from KBase/ModelSEED refined with the DEMETER pipeline (Heinken et al. 2023, PMID 36658342).

The model has 2197 reactions, 1981 metabolites and 908 genes. Metabolites by compartment: cytosol 1519, extracellular space 462.

Subsystems (reactions, genes):
- Exchange/demand reaction: 474, 128
- Transport, extracellular: 466, 128
- Drug metabolism: 174, 3
- Glycerophospholipid metabolism: 132, 41
- Fatty acid synthesis: 120, 9
- Nucleotide interconversion: 70, 49
- Cell wall biosynthesis: 61, 35
- Glycolysis/gluconeogenesis: 34, 48
- Folate metabolism: 29, 28
- Xenobiotics metabolism: 27, 21
- Pyruvate metabolism: 23, 37
- Methionine and cysteine metabolism: 22, 28
- Pyrimidine synthesis: 22, 21
- Arginine and proline metabolism: 19, 25
- Pentose phosphate pathway: 19, 32
- Aminosugar metabolism: 19, 29
- Starch and sucrose metabolism: 19, 12
- Ubiquinone and other terpenoid-quinone biosynthesis: 18, 3
- Pentose and glucuronate interconversions: 18, 23
- Peptide metabolism: 18, 3
- Glycine, serine, alanine, and threonine metabolism: 17, 18
- Fructose and mannose metabolism: 16, 24
- Flavonoid, isoflavonoid, and polyphenol metabolism: 16, 12
- Pyrimidine catabolism: 14, 14
- Purine catabolism: 14, 16
- NAD metabolism: 14, 17
- Vitamin B2 metabolism: 13, 16
- Histidine metabolism: 13, 5
- Reactions with no subsystem: 13, 17
- Valine, leucine, and isoleucine metabolism: 12, 6
- Fatty acid oxidation: 11, 11
- Purine synthesis: 11, 11
- Phenylalanine metabolism: 11, 16
- CoA synthesis: 10, 11
- Vitamin B12 metabolism: 10, 0
- Thiamine metabolism: 10, 17
- Propanoate metabolism: 9, 17
- Galactose metabolism: 9, 14
- Terpenoid backbone biosynthesis: 9, 7
- Miscellaneous: 9, 12
- Alanine and aspartate metabolism: 8, 8
- Vitamin B6 metabolism: 7, 7
- Beta-alanine metabolism: 7, 11
- Heme synthesis: 7, 1
- Squalene and cholesterol synthesis: 7, 14
- Tryptophan metabolism: 6, 6
- Lysine metabolism: 6, 5
- Glutamate metabolism: 6, 6
- Glyoxylate and dicarboxylate metabolism: 6, 8
- Inositol phosphate metabolism: 6, 7
- Butanoate metabolism: 5, 10
- Sulfur metabolism: 5, 10
- Glutathione metabolism: 5, 7
- Urea cycle: 5, 5
- Tyrosine metabolism: 4, 9
- Nucleotide salvage pathway: 4, 8
- Nucleotide sugar metabolism: 4, 9
- Tetrahydrobiopterin metabolism: 4, 4
- Cholesterol metabolism: 4, 3
- O-glycan degradation: 4, 1
- Vitamin A metabolism: 4, 6
- Bile acid metabolism: 3, 7
- Geraniol degradation: 3, 5
- Fatty acid biosynthesis: 3, 1
- Benzoate degradation: 2, 3
- Zeatin biosynthesis: 2, 2
- Toluene degradation: 2, 2
- Aminobenzoate degradation: 2, 2
- Plant polysaccharide degradation: 2, 2
- N-glycan degradation: 2, 1
- Ascorbate and aldarate metabolism: 2, 4
- Biotin metabolism: 2, 5
- Atrazine degradation: 2, 4
- C5-branched dibasic acid metabolism: 2, 4
- tRNA Charging: 2, 1
- Lipopolysaccharide biosynthesis: 2, 3
- Histone phosphorylation: 2, 4
- Limonene and pinene degradation: 2, 2
- Unassigned: 2, 6
- Selenoamino acid metabolism: 2, 4
- ROS detoxification: 2, 2
- Taurine and hypotaurine metabolism: 2, 4
- Others: 2, 5
- Carbon fixation pathways in prokaryotes: 1, 1
- Steroid metabolism: 1, 1
- Sphingolipid metabolism: 1, 2
- Biosynthesis of siderophore group nonribosomal peptides: 1, 3
- Primary amine metabolism: 1, 5
- Citric acid cycle: 1, 2
- Cyanoamino acid metabolism: 1, 3
- Oxidative phosphorylation: 1, 2
- Lipoate metabolism: 1, 2
- CoA catabolism: 1, 1
- Bile acid synthesis: 1, 3